Fatty acid activation in Saccharomyces cerevisiae S288C
Subsystem of Results_151012_ethanol_0.25_iMM904_NADcorrected_1127_FTHFLm (tlawrence3/Tasmanian-Devil), a genome-scale metabolic model of Saccharomyces cerevisiae S288C. It holds 4 reactions and 3 genes.
The model file names no subsystems; reactions are grouped by the subsystem or pathway that their identifiers have in BiGG, VMH, KEGG or MetaCyc, so a group may be only a fragment of its pathway.

1. Fatty acid  CoA ligase  hexadecanoate, EC 6.2.1.3
   ATP + Coenzyme_A + Hexadecanoate n C160 <-> AMP + Palmitoyl CoA n C160CoA + Diphosphate  (cytosol)
   Genes: FAA1 [YOR317W] or FAA3 [YIL009W] or FAA4 [YMR246W]

2. Fatty acid  CoA ligase  hexadecenoate
   ATP + Coenzyme_A + Hexadecenoate n C161 <-> AMP + Hexadecenoyl CoA n C161CoA + Diphosphate  (cytosol)
   Genes: FAA1 [YOR317W] or FAA3 [YIL009W] or FAA4 [YMR246W]

3. Fatty acid  CoA ligase  octadecanoate, EC 6.2.1.3
   ATP + Coenzyme_A + octadecanoate n C180 <-> AMP + Diphosphate + Stearoyl CoA n C180CoA  (cytosol)
   Genes: FAA1 [YOR317W] or FAA3 [YIL009W] or FAA4 [YMR246W]

4. Fatty acid  CoA ligase  octadecenoate
   ATP + Coenzyme_A + octadecenoate n C181 <-> AMP + Octadecenoyl CoA n C181CoA + Diphosphate  (cytosol)
   Genes: FAA1 [YOR317W] or FAA3 [YIL009W] or FAA4 [YMR246W]

Genes: FAA1, FAA3, FAA4